Cysteine and methionine metabolism - Riemerella anatipestifer RA-GD
KEGG pathway rar00270
Organism: Riemerella anatipestifer RA-GD (Prokaryotes > Bacteria > Bacteroidota > Riemerella)
Genes are placed on KEGG's reference pathway by orthology. The organism may not use every step.
Class: Metabolism > Amino acid metabolism

Cysteine and methionine are sulfur-containing amino acids. Cysteine is synthesized from serine through different pathways in different organism groups. In bacteria and plants, cysteine is converted from serine (via acetylserine) by transfer of hydrogen sulfide. In animals, methionine-derived homocysteine is used as sulfur source and its condensation product with serine (cystathionine) is converted to cysteine. Cysteine is metabolized to pyruvate in multiple routes. Methionine is an essential amino acid, which animals cannot synthesize. In bacteria and plants, methionine is synthesized from aspartate. S-Adenosylmethionine (SAM), synthesized from methionine and ATP, is a methyl group donor in many important transfer reactions including DNA methylation for regulation of gene expression. SAM may also be used to regenerate methionine in the methionine salvage pathway.

Cysteine biosynthesis, serine => cysteine (module M00021, complete in this genome):
1) L-Serine <=> O-Acetyl-L-serine. L-Serine + Acetyl-CoA <=> O-Acetyl-L-serine + CoA (R00586, EC 2.3.1.30). Catalysed by serine O-acetyltransferase: RIA_1385, RIA_0558.
2) O-Acetyl-L-serine + Hydrogen sulfide => L-Cysteine. O-Acetyl-L-serine + Hydrogen sulfide <=> L-Cysteine + Acetate (R00897, EC 2.5.1.47). Catalysed by cysteine synthase: RIA_0557.

Methionine biosynthesis, aspartate => homoserine => methionine (module M00017, partly present):
1) L-Aspartate => 4-Phospho-L-aspartate. ATP + L-Aspartate <=> ADP + 4-Phospho-L-aspartate (R00480, EC 2.7.2.4). Catalysed by aspartate kinase: RIA_1634; bifunctional aspartokinase / homoserine dehydrogenase 1: RIA_0612.
2) 4-Phospho-L-aspartate => L-Aspartate 4-semialdehyde. L-Aspartate 4-semialdehyde + Orthophosphate + NADP+ <=> 4-Phospho-L-aspartate + NADPH + H+ (R02291, EC 1.2.1.11). Catalysed by aspartate-semialdehyde dehydrogenase: RIA_1149.
3) L-Aspartate 4-semialdehyde <=> L-Homoserine. L-Homoserine + NAD+ <=> L-Aspartate 4-semialdehyde + NADH + H+ (R01773, EC 1.1.1.3). Catalysed by bifunctional aspartokinase / homoserine dehydrogenase 1: RIA_0612. Alternatively: L-Homoserine + NADP+ <=> L-Aspartate 4-semialdehyde + NADPH + H+ (R01775, EC 1.1.1.3). Catalysed by bifunctional aspartokinase / homoserine dehydrogenase 1: RIA_0612.
4) L-Homoserine <=> O-Succinyl-L-homoserine. Succinyl-CoA + L-Homoserine <=> CoA + O-Succinyl-L-homoserine (R01777, EC 2.3.1.46). Catalysed by homoserine O-acetyltransferase/O-succinyltransferase: RIA_0611.
5) O-Succinyl-L-homoserine => L-Cystathionine. Reaction R03260. No gene is listed for this step.
6) From the product of step 3: L-Homoserine => O-Phospho-L-homoserine. Reaction R01771. No gene is listed for this step.
7) O-Phospho-L-homoserine => L-Cystathionine. Reaction R13363. No gene is listed for this step.
8) L-Cystathionine => L-Homocysteine. Reaction R01286. No gene is listed for this step.
9) L-Homocysteine => L-Methionine. 5-Methyltetrahydrofolate + L-Homocysteine <=> Tetrahydrofolate + L-Methionine (R00946, EC 2.1.1.13). Catalysed by 5-methyltetrahydrofolate--homocysteine methyltransferase: RIA_0389, RIA_0390. Alternatively: 5-Methyltetrahydropteroyltri-L-glutamate + L-Homocysteine <=> Tetrahydropteroyltri-L-glutamate + L-Methionine (R04405, EC 2.1.1.14). Catalysed by 5-methyltetrahydropteroyltriglutamate--homocysteine methyltransferase: RIA_1754.

Methionine degradation (module M00035, partly present):
1) L-Methionine => S-Adenosyl-L-methionine. Orthophosphate + Diphosphate + S-Adenosyl-L-methionine <=> ATP + L-Methionine + H2O (R00177, EC 2.5.1.6). Catalysed by S-adenosylmethionine synthetase: RIA_0784.
2) S-Adenosyl-L-methionine => S-Adenosyl-L-homocysteine. Reaction R04858. No gene is listed for this step.
3) S-Adenosyl-L-homocysteine => L-Homocysteine. Reaction R00192. No gene is listed for this step.
4) L-Serine + L-Homocysteine => L-Cystathionine. L-Serine + L-Homocysteine <=> L-Cystathionine + H2O (R01290, EC 4.2.1.22). Catalysed by cystathionine beta-synthase: RIA_1801.

Further reactions:
* 5'-Methylthioadenosine => 5-Methylthio-D-ribose. 5'-Methylthioadenosine + H2O <=> Adenine + 5-Methylthio-D-ribose (R01401, EC 3.2.2.9). Catalysed by adenosylhomocysteine nucleosidase: RIA_0519.
* S-Adenosyl-L-homocysteine => S-Ribosyl-L-homocysteine. S-Adenosyl-L-homocysteine + H2O <=> S-Ribosyl-L-homocysteine + Adenine (R00194, EC 3.2.2.9). Catalysed by adenosylhomocysteine nucleosidase: RIA_0519.
* L-Homoserine => O-Acetyl-L-homoserine. Acetyl-CoA + L-Homoserine <=> CoA + O-Acetyl-L-homoserine (R01776, EC 2.3.1.31). Catalysed by homoserine O-acetyltransferase/O-succinyltransferase: RIA_0611.
* 2-Oxobutanoate <=> (S)-2-Aminobutanoate. (S)-2-Aminobutanoate + 2-Oxoglutarate <=> 2-Oxobutanoate + L-Glutamate (R10991, EC 2.6.1.42). Catalysed by branched-chain amino acid aminotransferase: RIA_0475.
* O-Succinyl-L-homoserine => L-Homocysteine. O-Succinyl-L-homoserine + Hydrogen sulfide <=> L-Homocysteine + Succinate (R01288, EC 2.5.1.-). Catalysed by O-succinylhomoserine sulfhydrylase: RIA_0613.
* 3-Sulfino-L-alanine => 3-Sulfinylpyruvate. 3-Sulfino-L-alanine + 2-Oxoglutarate <=> 3-Sulfinylpyruvate + L-Glutamate (R02619, EC 2.6.1.1). Catalysed by aspartate aminotransferase: RIA_0031, RIA_1567, RIA_1101.
* L-Cysteine <=> Mercaptopyruvate. L-Cysteine + 2-Oxoglutarate <=> Mercaptopyruvate + Glutamate (R00896, EC 2.6.1.1). Catalysed by aspartate aminotransferase: RIA_0031, RIA_1567, RIA_1101.
* L-Cysteate <=> 3-Sulfopyruvate. L-Cysteate + 2-Oxoglutarate <=> 3-Sulfopyruvate + L-Glutamate (R02433, EC 2.6.1.1). Catalysed by aspartate aminotransferase: RIA_0031, RIA_1567, RIA_1101.
* L-Serine => Dehydroalanine. L-Serine <=> Dehydroalanine + H2O (R00590, EC 4.3.1.17). Catalysed by L-serine dehydratase: RIA_0494.
* O-Phospho-L-serine <=> 3-Phosphonooxypyruvate. O-Phospho-L-serine + 2-Oxoglutarate <=> 3-Phosphonooxypyruvate + L-Glutamate (R04173, EC 2.6.1.52). Catalysed by phosphoserine aminotransferase: RIA_2144.
* 3-Phosphonooxypyruvate <=> 3-Phospho-D-glycerate. 3-Phospho-D-glycerate + NAD+ <=> 3-Phosphonooxypyruvate + NADH + H+ (R01513, EC 1.1.1.95). Catalysed by D-3-phosphoglycerate dehydrogenase / 2-oxoglutarate reductase: RIA_0616, RIA_2145.
* O-Phospho-L-serine => L-Cysteine. O-Phospho-L-serine + Hydrogen sulfide <=> L-Cysteine + Orthophosphate (R07274, EC 2.5.1.47). Catalysed by cysteine synthase: RIA_0557.
* 1-Aminocyclopropane-1-carboxylate => 2-Oxobutanoate. 1-Aminocyclopropane-1-carboxylate + H2O <=> 2-Oxobutanoate + Ammonia (R00997, EC 3.5.99.7). Catalysed by 1-aminocyclopropane-1-carboxylate deaminase: RIA_0467.
* L-Methionine S-oxide => L-Methionine. L-Methionine + Thioredoxin disulfide + H2O <=> L-Methionine S-oxide + Thioredoxin (R02025, EC 1.8.4.14). Catalysed by L-methionine (R)-S-oxide reductase: gaF (RIA_0460).
* (2R)-3-Sulfolactate <=> 3-Sulfopyruvate. (2R)-3-Sulfolactate + NAD+ <=> 3-Sulfopyruvate + NADH + H+ (R07136, EC 1.1.1.37). Catalysed by malate dehydrogenase: RIA_1625.

Modules complete in this genome:
* Cysteine biosynthesis, serine => cysteine (M00021)
